GCA_000012845.1 (dienerlab/2026_strain_course): L-isoleucine biosynthesis III
Organism: an organism or community that the file does not name
22 reactions and 8 genes.

1. methyloxaloacetate carboxy-lyase (2-oxobutanoate-forming), EC 4.1.1.112
   H+ + Methyloxaloacetate -> CO2 + 2-Oxobutyrate  (cytosol)
   Genes: CP000140_1_162 or CP000140_1_1702 or CP000140_1_2713

2. (S)-2-Aceto-2-hydroxybutanoate pyruvate-lyase (carboxylating), EC 2.2.1.6
   2-Hydroxyethyl-ThPP + 2-Oxobutyrate <-> TPP + 2-Aceto-2-hydroxybutanoate  (cytosol)
   Genes: CP000140_1_1002 or CP000140_1_2102

3. pyruvate:thiamin diphosphate acetaldehydetransferase (decarboxylating), EC 2.2.1.6
   Pyruvate + H+ + TPP -> CO2 + 2-Hydroxyethyl-ThPP  (cytosol)
   Genes: CP000140_1_1002 or CP000140_1_2102

4. 2-Acetolactate pyruvate-lyase (carboxylating), EC 2.2.1.6
   ALCTT + TPP <-> Pyruvate + 2-Hydroxyethyl-ThPP  (cytosol)
   Genes: CP000140_1_1002 or CP000140_1_2102

5. pyruvate:pyruvate acetaldehydetransferase (decarboxylating), EC 2.2.1.6
   2 Pyruvate + H+ -> CO2 + ALCTT  (cytosol)
   Genes: CP000140_1_1002 or CP000140_1_2102

6. 2,3-Dihydroxy-3-methylbutanoate:NADP+ oxidoreductase (isomerizing), EC 1.1.1.86
   ALCTT + H+ + NADPH -> NADP + 2,3-Dihydroxy-isovalerate  (cytosol)

7. 2,3-Dihydroxy-3-methylbutanoate hydro-lyase, EC 4.2.1.9
   2,3-Dihydroxy-isovalerate -> H2O + 3-Methyl-2-oxobutanoate  (cytosol)
   Genes: CP000140_1_174 or CP000140_1_2103

8. L-Valine:2-oxoglutarate aminotransferase, EC 2.6.1.42
   2-Oxoglutarate + L-Valine <-> L-Glutamate + 3-Methyl-2-oxobutanoate  (cytosol)
   Genes: CP000140_1_1811

9. L-Leucine:2-oxoglutarate aminotransferase, EC 2.6.1.42
   2-Oxoglutarate + L-Leucine <-> L-Glutamate + 4MOP  (cytosol)
   Genes: CP000140_1_1811

10. L-Isoleucine:2-oxoglutarate aminotransferase, EC 2.6.1.42
   2-Oxoglutarate + L-Isoleucine <-> L-Glutamate + 3MOP  (cytosol)
   Genes: CP000140_1_1811

11. (R)-2,3-Dihydroxy-3-methylbutanoate:NADP+ oxidoreductase (isomerizing), EC 1.1.1.86
   NADP + 2,3-Dihydroxy-isovalerate <-> H+ + NADPH + 2-Oxo-3-hydroxyisovalerate  (cytosol)

12. (S)-2-Acetolactate methylmutase, EC 1.1.1.86
   (2S)-2-hydroxy-2-methyl-3-oxobutanoate <-> 2-Oxo-3-hydroxyisovalerate  (cytosol)

13. pyruvate:2-oxobutanoate acetaldehydetransferase (decarboxylating), EC 2.2.1.6
   Pyruvate + H+ + 2-Oxobutyrate -> CO2 + 2-Aceto-2-hydroxybutanoate  (cytosol)
   Genes: CP000140_1_1002 or CP000140_1_2102

14. (S)-2-Aceto-2-hydroxybutanoate:NADP+ oxidoreductase (isomerizing), EC 1.1.1.86
   2-Aceto-2-hydroxybutanoate <-> (R)-3-Hydroxy-3-methyl-2-oxopentanoate  (cytosol)

15. (R)-2,3-Dihydroxy-3-methylpentanoate:NADP+ oxidoreductase (isomerizing), EC 1.1.1.86
   NADP + 2,3-Dihydroxy-3-methylvalerate <-> H+ + NADPH + (R)-3-Hydroxy-3-methyl-2-oxopentanoate  (cytosol)

16. ketol-acid reductoisomerase (2-Acetolactate), EC 1.1.1.86
   H+ + NADPH + 2-Aceto-2-hydroxybutanoate <-> NADP + 2,3-Dihydroxy-3-methylvalerate  (cytosol)

17. (R)-2,3-Dihydroxy-3-methylpentanoate hydro-lyase, EC 4.2.1.9
   2,3-Dihydroxy-3-methylvalerate -> H2O + 3MOP  (cytosol)
   Genes: CP000140_1_174 or CP000140_1_2103

18. dihydroxy-acid dehydratase (2,3-dihydroxy-3-methylpentanoate), EC 4.2.1.9
   2,3-Dihydroxy-3-methylvalerate -> H2O + (R)-2-Oxo-3-methylpentanoate  (cytosol)
   Genes: CP000140_1_174 or CP000140_1_2103

19. pyruvate:pyruvate acetaldehydetransferase (decarboxylating), EC 2.2.1.6
   2 Pyruvate + H+ -> CO2 + (2S)-2-hydroxy-2-methyl-3-oxobutanoate  (cytosol)
   Genes: CP000140_1_1002 or CP000140_1_2102

20. (R)-2,3-Dihydroxy-3-methylbutanoate:NADP+ oxidoreductase (isomerizing), EC 1.1.1.86
   NADP + (2R)-2,3-dihydroxy-3-methylbutanoate <-> H+ + NADPH + (2S)-2-hydroxy-2-methyl-3-oxobutanoate  (cytosol)

21. (S)-2-Acetolactate pyruvate-lyase (carboxylating), EC 2.2.1.6
   TPP + (2S)-2-hydroxy-2-methyl-3-oxobutanoate <-> Pyruvate + 2-Hydroxyethyl-ThPP  (cytosol)
   Genes: CP000140_1_1002 or CP000140_1_2102

22. (R)-2,3-Dihydroxy-3-methylbutanoate hydro-lyase, EC 4.2.1.9
   (2R)-2,3-dihydroxy-3-methylbutanoate -> H2O + 3-Methyl-2-oxobutanoate  (cytosol)
   Genes: CP000140_1_174 or CP000140_1_2103

Genes: CP000140_1_1002, CP000140_1_2102, CP000140_1_162, CP000140_1_1702, CP000140_1_2713, CP000140_1_1811, CP000140_1_174, CP000140_1_2103